# Biosynthesis of cofactors - Cellvibrio sp. PSBB023 (part 2 of 2)
KEGG pathway ceb01240
Organism: Cellvibrio sp. PSBB023 (Prokaryotes > Bacteria > other Gammaproteobacteria > Cellvibrio)
Genes are placed on KEGG's reference pathway by orthology. The organism may not use every step.

Pimeloyl-ACP biosynthesis, BioC-BioH pathway, malonyl-ACP => pimeloyl-ACP (module M00572, partly present):
Step 6: Glutaryl-[acp] methyl ester => 3-Ketopimeloyl-[acp] methyl ester. Glutaryl-[acp] methyl ester + Malonyl-[acyl-carrier protein] <=> 3-Ketopimeloyl-[acp] methyl ester + CO2 + Acyl-carrier protein (R10119, EC 2.3.1.179, 2.3.1.41). Catalysed by 3-oxoacyl-[acyl-carrier-protein] synthase I: B0D95_12360, B0D95_14480, B0D95_17540, B0D95_18240; 3-oxoacyl-[acyl-carrier-protein] synthase II: B0D95_00720, B0D95_03905, B0D95_12295.
Step 7: 3-Ketopimeloyl-[acp] methyl ester => 3-Hydroxypimeloyl-[acp] methyl ester. 3-Ketopimeloyl-[acp] methyl ester + NADPH + H+ <=> 3-Hydroxypimeloyl-[acp] methyl ester + NADP+ (R10120, EC 1.1.1.100). Catalysed by 3-oxoacyl-[acyl-carrier protein] reductase: B0D95_02105, fabG, B0D95_12305.
Step 8: 3-Hydroxypimeloyl-[acp] methyl ester => Enoylpimeloyl-[acp] methyl ester. 3-Hydroxypimeloyl-[acp] methyl ester <=> Enoylpimeloyl-[acp] methyl ester + H2O (R10121, EC 4.2.1.59). Catalysed by 3-hydroxyacyl-[acyl-carrier-protein] dehydratase: B0D95_01700.
Step 9: Enoylpimeloyl-[acp] methyl ester => Pimeloyl-[acyl-carrier protein] methyl ester. Reaction R10122. No gene is listed for this step.
Step 10: Pimeloyl-[acyl-carrier protein] methyl ester => Pimeloyl-[acyl-carrier protein]. Reaction R09725. No gene is listed for this step.

Thiamine biosynthesis, prokaryotes, AIR (+ DXP/glycine) => TMP/TPP (module M00895, partly present):
Step 1: Sulfur-carrier protein => Adenylyl-[sulfur-carrier protein]. Reaction R07459. No gene is listed for this step.
Step 2: Adenylyl-[sulfur-carrier protein] => Thiocarboxy-[sulfur-carrier protein]. [Enzyme]-S-sulfanylcysteine + Adenylyl-[sulfur-carrier protein] + Reduced acceptor <=> AMP + Thiocarboxy-[sulfur-carrier protein] + [Enzyme]-cysteine + Acceptor (R07461, EC 2.8.1.4). Catalysed by tRNA uracil 4-sulfurtransferase: B0D95_13355.
Step 3: New starting compound: Glycine => Iminoglycine. Glycine + Oxygen <=> Iminoglycine + Hydrogen peroxide (R07463, EC 1.4.3.19). Catalysed by glycine oxidase: B0D95_07310.
Step 4: 1-Deoxy-D-xylulose 5-phosphate + Iminoglycine + Thiocarboxy-[sulfur-carrier protein] => 2-[(2R,5Z)-2-Carboxy-4-methylthiazol-5(2H)-ylidene]ethyl phosphate. 1-Deoxy-D-xylulose 5-phosphate + Iminoglycine + Thiocarboxy-[sulfur-carrier protein] <=> 2-[(2R,5Z)-2-Carboxy-4-methylthiazol-5(2H)-ylidene]ethyl phosphate + Sulfur-carrier protein + 2 H2O (R10247, EC 2.8.1.10). Catalysed by thiazole synthase: B0D95_07320.
Step 5: 2-[(2R,5Z)-2-Carboxy-4-methylthiazol-5(2H)-ylidene]ethyl phosphate => 2-(2-Carboxy-4-methylthiazol-5-yl)ethyl phosphate. Reaction R09977. No gene is listed for this step.
Step 6: New starting compound: Aminoimidazole ribotide => 4-Amino-2-methyl-5-(phosphooxymethyl)pyrimidine. Aminoimidazole ribotide + S-Adenosyl-L-methionine <=> 4-Amino-2-methyl-5-(phosphooxymethyl)pyrimidine + 5'-Deoxyadenosine + L-Methionine + Formate + CO (R03472, EC 4.1.99.17). Catalysed by phosphomethylpyrimidine synthase: B0D95_01475.
Step 7: 4-Amino-2-methyl-5-(phosphooxymethyl)pyrimidine => 4-Amino-5-hydroxymethyl-2-methylpyrimidine diphosphate. ATP + 4-Amino-2-methyl-5-(phosphooxymethyl)pyrimidine <=> ADP + 4-Amino-5-hydroxymethyl-2-methylpyrimidine diphosphate (R04509, EC 2.7.4.7). Catalysed by hydroxymethylpyrimidine/phosphomethylpyrimidine kinase: B0D95_01470.
Step 8: 4-Amino-5-hydroxymethyl-2-methylpyrimidine diphosphate + 2-(2-Carboxy-4-methylthiazol-5-yl)ethyl phosphate => Thiamin monophosphate. 4-Amino-5-hydroxymethyl-2-methylpyrimidine diphosphate + 2-(2-Carboxy-4-methylthiazol-5-yl)ethyl phosphate <=> Thiamin monophosphate + Diphosphate + CO2 (R10712, EC 2.5.1.3). Catalysed by thiamine-phosphate pyrophosphorylase: B0D95_11035.
Step 9: Thiamin monophosphate => Thiamin diphosphate. ATP + Thiamin monophosphate <=> ADP + Thiamin diphosphate (R00617, EC 2.7.4.16). Catalysed by thiamine-monophosphate kinase: B0D95_08875.

De novo pyrimidine biosynthesis, glutamine (+ PRPP) => UMP (module M00051, partly present):
Step 1: L-Glutamine => Carbamoyl phosphate. 2 ATP + L-Glutamine + HCO3- + H2O <=> 2 ADP + Orthophosphate + L-Glutamate + Carbamoyl phosphate (R00575, EC 6.3.5.5). Catalysed by carbamoyl-phosphate synthase large subunit: carB (B0D95_08845); carbamoyl-phosphate synthase small subunit: B0D95_08850.
Step 2: Carbamoyl phosphate => N-Carbamoyl-L-aspartate. Carbamoyl phosphate + L-Aspartate <=> Orthophosphate + N-Carbamoyl-L-aspartate (R01397, EC 2.1.3.2). Catalysed by aspartate carbamoyltransferase catalytic subunit: B0D95_06015.
Step 3: N-Carbamoyl-L-aspartate => (S)-Dihydroorotate. (S)-Dihydroorotate + H2O <=> N-Carbamoyl-L-aspartate (R01993, EC 3.5.2.3). Catalysed by dihydroorotase: B0D95_08500.
Step 4: (S)-Dihydroorotate => Orotate. (S)-Dihydroorotate + Quinone <=> Orotate + Hydroquinone (R01868, EC 1.3.5.2). Catalysed by dihydroorotate dehydrogenase: B0D95_06630.
Step 5: Orotate + 5-Phospho-alpha-D-ribose 1-diphosphate => Orotidine 5'-phosphate. Orotidine 5'-phosphate + Diphosphate <=> Orotate + 5-Phospho-alpha-D-ribose 1-diphosphate (R01870, EC 2.4.2.10). Catalysed by orotate phosphoribosyltransferase: B0D95_15355.
Step 6: Orotidine 5'-phosphate => UMP. Orotidine 5'-phosphate <=> UMP + CO2 (R00965, EC 4.1.1.23). Catalysed by orotidine-5'-phosphate decarboxylase: B0D95_04245.

Pyridoxal phosphate biosynthesis, erythrose-4P => pyridoxal-P (module M00124, partly present):
Step 1: D-Erythrose 4-phosphate <=> 4-Phospho-D-erythronate. Reaction R01825. No gene is listed for this step.
Step 2: 4-Phospho-D-erythronate <=> 2-Oxo-3-hydroxy-4-phosphobutanoate. 4-Phospho-D-erythronate + NAD+ <=> 2-Oxo-3-hydroxy-4-phosphobutanoate + NADH + H+ (R04210, EC 1.1.1.290). Catalysed by erythronate-4-phosphate dehydrogenase: B0D95_02590.
Step 3: 2-Oxo-3-hydroxy-4-phosphobutanoate <=> O-Phospho-4-hydroxy-L-threonine. O-Phospho-4-hydroxy-L-threonine + 2-Oxoglutarate <=> 2-Oxo-3-hydroxy-4-phosphobutanoate + L-Glutamate (R05085, EC 2.6.1.52). Catalysed by phosphoserine aminotransferase: B0D95_07905.
Step 4: O-Phospho-4-hydroxy-L-threonine => 2-Amino-3-oxo-4-phosphonooxybutyrate. O-Phospho-4-hydroxy-L-threonine + NAD+ <=> 2-Amino-3-oxo-4-phosphonooxybutyrate + NADH + H+ (R05681, EC 1.1.1.262). Catalysed by 4-hydroxythreonine-4-phosphate dehydrogenase: B0D95_11125.
Step 5: 2-Amino-3-oxo-4-phosphonooxybutyrate => 3-Amino-2-oxopropyl phosphate. 2-Amino-3-oxo-4-phosphonooxybutyrate <=> 3-Amino-2-oxopropyl phosphate + CO2 (R07406, EC 1.1.1.262). Catalysed by 4-hydroxythreonine-4-phosphate dehydrogenase: B0D95_11125.
Step 6: 3-Amino-2-oxopropyl phosphate => Pyridoxine phosphate. 3-Amino-2-oxopropyl phosphate + 1-Deoxy-D-xylulose 5-phosphate <=> Pyridoxine phosphate + Orthophosphate + 2 H2O (R05838, EC 2.6.99.2). Catalysed by pyridoxine 5-phosphate synthase: B0D95_04290.
Step 7: Pyridoxine phosphate => Pyridoxal phosphate. Pyridoxine phosphate + Oxygen <=> Hydrogen peroxide + Pyridoxal phosphate (R00278, EC 1.4.3.5). Catalysed by pyridoxamine 5'-phosphate oxidase: B0D95_01820.

NAD biosynthesis, aspartate => quinolinate => NAD (module M00115, partly present):
Step 1: L-Aspartate => Iminoaspartate. L-Aspartate + Oxygen <=> Iminoaspartate + Hydrogen peroxide (R00481, EC 1.4.3.16). Catalysed by L-aspartate oxidase: B0D95_03470.
Step 2: Iminoaspartate => Quinolinate. Quinolinate + 2 H2O + Orthophosphate <=> Iminoaspartate + Glycerone phosphate (R04292, EC 2.5.1.72). Catalysed by quinolinate synthase: B0D95_00940.
Step 3: Quinolinate => Nicotinate D-ribonucleotide. Nicotinate D-ribonucleotide + Diphosphate + CO2 <=> Quinolinate + 5-Phospho-alpha-D-ribose 1-diphosphate (R03348, EC 2.4.2.19). Catalysed by nicotinate-nucleotide pyrophosphorylase (carboxylating): B0D95_10505.
Step 4: Nicotinate D-ribonucleotide => Deamino-NAD+. ATP + Nicotinate D-ribonucleotide <=> Diphosphate + Deamino-NAD+ (R03005, EC 2.7.7.18). Catalysed by nicotinate-nucleotide adenylyltransferase: B0D95_19595.
Step 5: Deamino-NAD+ => NAD+. Reaction R00189 or R00257. No gene is listed for this step.

Pantothenate biosynthesis, valine/L-aspartate => pantothenate (module M00119, partly present):
Step 1: L-Valine <=> 3-Methyl-2-oxobutanoic acid. L-Valine + 2-Oxoglutarate <=> 3-Methyl-2-oxobutanoic acid + L-Glutamate (R01214, EC 2.6.1.42). Catalysed by branched-chain amino acid aminotransferase: B0D95_02865, B0D95_16960.
Step 2: 3-Methyl-2-oxobutanoic acid => 2-Dehydropantoate. 5,10-Methylenetetrahydrofolate + 3-Methyl-2-oxobutanoic acid + H2O <=> Tetrahydrofolate + 2-Dehydropantoate (R01226, EC 2.1.2.11). Catalysed by 3-methyl-2-oxobutanoate hydroxymethyltransferase: B0D95_12095.
Step 3: 2-Dehydropantoate => (R)-Pantoate. Reaction R02472. No gene is listed for this step.
Step 4: New starting compound: L-Aspartate => beta-Alanine. L-Aspartate <=> beta-Alanine + CO2 (R00489, EC 4.1.1.11). Catalysed by aspartate 1-decarboxylase: B0D95_09860.
Step 5: (R)-Pantoate + beta-Alanine => Pantothenate. ATP + (R)-Pantoate + beta-Alanine <=> AMP + Diphosphate + Pantothenate (R02473, EC 6.3.2.1). Catalysed by pantoate--beta-alanine ligase: B0D95_09865.

C1-unit interconversion, prokaryotes (module M00140, partly present):
Step 1: Tetrahydrofolate => 5,10-Methylenetetrahydrofolate. 5,10-Methylenetetrahydrofolate + Glycine + H2O <=> Tetrahydrofolate + L-Serine (R00945, EC 2.1.2.1). Catalysed by glycine hydroxymethyltransferase: glyA (B0D95_08950).
Step 2: 5,10-Methylenetetrahydrofolate <=> 5,10-Methenyltetrahydrofolate. 5,10-Methylenetetrahydrofolate + NADP+ <=> 5,10-Methenyltetrahydrofolate + NADPH (R01220, EC 1.5.1.5). Catalysed by methylenetetrahydrofolate dehydrogenase (NADP+) / methenyltetrahydrofolate cyclohydrolase: B0D95_04690.
Step 3: 5,10-Methenyltetrahydrofolate <=> 10-Formyltetrahydrofolate. 5,10-Methenyltetrahydrofolate + H2O <=> 10-Formyltetrahydrofolate + H+ (R01655, EC 3.5.4.9). Catalysed by methylenetetrahydrofolate dehydrogenase (NADP+) / methenyltetrahydrofolate cyclohydrolase: B0D95_04690.
Step 4: 10-Formyltetrahydrofolate => Tetrahydrofolate. Reaction R00943. No gene is listed for this step.

Further reactions:
1,4-Dihydroxy-2-naphthoyl-CoA => 1,4-Dihydroxy-2-naphthoate. 1,4-Dihydroxy-2-naphthoyl-CoA + H2O <=> 1,4-Dihydroxy-2-naphthoate + CoA (R07262, EC 3.1.2.28). Catalysed by 1,4-dihydroxy-2-naphthoyl-CoA hydrolase: B0D95_08125.
GTP => 2,5-Diamino-6-(5-phospho-D-ribosylamino)pyrimidin-4(3H)-one. GTP + 4 H2O <=> Formate + 2,5-Diamino-6-(5-phospho-D-ribosylamino)pyrimidin-4(3H)-one + 2 Orthophosphate (R00425, EC 3.5.4.25). Catalysed by GTP cyclohydrolase II: B0D95_08865.
2,5-Diamino-6-(5-phospho-D-ribosylamino)pyrimidin-4(3H)-one => 5-Amino-6-(5'-phosphoribosylamino)uracil. 2,5-Diamino-6-(5-phospho-D-ribosylamino)pyrimidin-4(3H)-one + H2O <=> 5-Amino-6-(5'-phosphoribosylamino)uracil + Ammonia (R03459, EC 3.5.4.26). Catalysed by diaminohydroxyphosphoribosylaminopyrimidine deaminase / 5-amino-6-(5-phosphoribosylamino)uracil reductase: B0D95_08905.
5-Amino-6-(5'-phosphoribosylamino)uracil => 5-Amino-6-(5'-phospho-D-ribitylamino)uracil. 5-Amino-6-(5'-phospho-D-ribitylamino)uracil + NADP+ <=> 5-Amino-6-(5'-phosphoribosylamino)uracil + NADPH + H+ (R03458, EC 1.1.1.193). Catalysed by diaminohydroxyphosphoribosylaminopyrimidine deaminase / 5-amino-6-(5-phosphoribosylamino)uracil reductase: B0D95_08905.
5-Amino-6-(1-D-ribitylamino)uracil + L-3,4-Dihydroxybutan-2-one 4-phosphate => 6,7-Dimethyl-8-(D-ribityl)lumazine. 5-Amino-6-(1-D-ribitylamino)uracil + L-3,4-Dihydroxybutan-2-one 4-phosphate <=> 6,7-Dimethyl-8-(D-ribityl)lumazine + 2 H2O + Orthophosphate (R04457, EC 2.5.1.78). Catalysed by 6,7-dimethyl-8-ribityllumazine synthase: B0D95_08885.
6,7-Dimethyl-8-(D-ribityl)lumazine => Riboflavin. 2 6,7-Dimethyl-8-(D-ribityl)lumazine <=> Riboflavin + 5-Amino-6-(1-D-ribitylamino)uracil (R00066, EC 2.5.1.9). Catalysed by riboflavin synthase: B0D95_08895.
Riboflavin => FMN. ATP + Riboflavin <=> ADP + FMN (R00549, EC 2.7.1.26). Catalysed by riboflavin kinase / FMN adenylyltransferase: B0D95_17645.
FMN => FAD. ATP + FMN <=> Diphosphate + FAD (R00161, EC 2.7.7.2). Catalysed by riboflavin kinase / FMN adenylyltransferase: B0D95_17645.
Demethylmenaquinol => Menaquinol. Demethylmenaquinol + S-Adenosyl-L-methionine <=> Menaquinol + S-Adenosyl-L-homocysteine (R09736, EC 2.1.1.163). Catalysed by demethylmenaquinone methyltransferase / 2-methoxy-6-polyprenyl-1,4-benzoquinol methylase: B0D95_13450.
Coproporphyrin III => Fe-coproporphyrin III. Fe-coproporphyrin III + 2 H+ <=> Coproporphyrin III + Fe2+ (R11329, EC 4.99.1.9). Catalysed by protoporphyrin/coproporphyrin ferrochelatase: B0D95_13390.
D-Glucose 1-phosphate => UDP-glucose. UTP + D-Glucose 1-phosphate <=> Diphosphate + UDP-glucose (R00289, EC 2.7.7.9). Catalysed by UTP--glucose-1-phosphate uridylyltransferase: B0D95_04260.
UDP-glucose => UDP-glucuronate. UDP-glucose + H2O + 2 NAD+ <=> UDP-glucuronate + 2 NADH + 2 H+ (R00286, EC 1.1.1.22). Catalysed by UDPglucose 6-dehydrogenase: B0D95_15770.
L-Gulonate => L-Gulono-1,4-lactone. L-Gulono-1,4-lactone + H2O <=> L-Gulonate (R02933, EC 3.1.1.17). Catalysed by gluconolactonase: B0D95_04640, B0D95_16740.
Thiamin monophosphate => Thiamine. Thiamin monophosphate + H2O <=> Thiamine + Orthophosphate (R02135, EC 3.1.3.1). Catalysed by alkaline phosphatase: B0D95_10420.
GTP => (8S)-3',8-Cyclo-7,8-dihydroguanosine 5'-triphosphate. GTP + S-Adenosyl-L-methionine + Reduced acceptor <=> (8S)-3',8-Cyclo-7,8-dihydroguanosine 5'-triphosphate + 5'-Deoxyadenosine + L-Methionine + Acceptor (R09394, EC 4.1.99.22). Catalysed by GTP 3',8-cyclase: B0D95_12675.
Precursor Z => Molybdopterin. Precursor Z + 2 Thiocarboxy-[sulfur-carrier protein] <=> Molybdopterin + 2 Sulfur-carrier protein (R09395, EC 2.8.1.12). Catalysed by molybdopterin synthase catalytic subunit: B0D95_03435.
Adenylated molybdopterin => Molybdoenzyme molybdenum cofactor. Adenylated molybdopterin + Molybdate <=> Molybdoenzyme molybdenum cofactor + AMP + H2O (R09735, EC 2.10.1.1). Catalysed by molybdopterin molybdotransferase: B0D95_06305.
8-Amino-7-(carboxyamino)nonanoate => Dethiobiotin. 8-Amino-7-(carboxyamino)nonanoate + ATP <=> Dethiobiotin + ADP + Orthophosphate (R12934, EC 6.3.3.3). Catalysed by dethiobiotin synthetase: B0D95_11890.
Chorismate => 4-Amino-4-deoxychorismate. Chorismate + L-Glutamine <=> 4-Amino-4-deoxychorismate + L-Glutamate (R01716, EC 2.6.1.85). Catalysed by para-aminobenzoate synthetase component I: B0D95_05145.
4-Amino-4-deoxychorismate => 4-Aminobenzoate. 4-Amino-4-deoxychorismate <=> 4-Aminobenzoate + Pyruvate (R05553, EC 4.1.3.38). Catalysed by 4-amino-4-deoxychorismate lyase: B0D95_03910.
Phylloquinone => Phylloquinol. Phylloquinone + NADH + H+ <=> Phylloquinol + NAD+ (R03816, EC 1.6.5.2). Catalysed by NAD(P)H dehydrogenase (quinone): B0D95_02735.
Heme => Heme O. Heme + H2O + trans,trans-Farnesyl diphosphate <=> Heme O + Diphosphate (R07411, EC 2.5.1.141). Catalysed by heme o synthase: B0D95_11060.
Heme O => Heme A. Heme O + H2O + 2 Acceptor <=> Heme A + 2 Reduced acceptor (R07412, EC 1.17.99.9). Catalysed by heme a synthase: B0D95_11065.
GTP => 7,8-Dihydroneopterin 3'-triphosphate. GTP + H2O <=> 7,8-Dihydroneopterin 3'-triphosphate + Formate (R00424, EC 3.5.4.16). Catalysed by GTP cyclohydrolase IA: B0D95_04740; GTP cyclohydrolase IB: B0D95_19450.
4-Methyl-5-(2-phosphooxyethyl)thiazole + 4-Amino-5-hydroxymethyl-2-methylpyrimidine diphosphate => Thiamin monophosphate. 4-Amino-5-hydroxymethyl-2-methylpyrimidine diphosphate + 4-Methyl-5-(2-phosphooxyethyl)thiazole <=> Diphosphate + Thiamin monophosphate (R03223, EC 2.5.1.3). Catalysed by thiamine-phosphate pyrophosphorylase: B0D95_11035.
Menaquinone => Menaquinol. Menaquinone + H+ + NADH <=> Menaquinol + NAD+ (R02964, EC 1.6.5.2). Catalysed by NAD(P)H dehydrogenase (quinone): B0D95_02735.
NAD+ => NADP+. ATP + NAD+ <=> ADP + NADP+ (R00104, EC 2.7.1.23). Catalysed by NAD+ kinase: B0D95_06710.
Dihydrofolate <=> Folate. Dihydrofolate + NAD+ <=> Folate + NADH + H+ (R02235, EC 1.5.1.3). Catalysed by dihydrofolate reductase: B0D95_16870.
Folate => Tetrahydrofolate. Tetrahydrofolate + 2 NAD+ <=> Folate + 2 NADH + 2 H+ (R00937, EC 1.5.1.3). Catalysed by dihydrofolate reductase: B0D95_16870.
Tetrahydrofolate <=> THF-L-glutamate. ATP + Tetrahydrofolate + L-Glutamate <=> ADP + Orthophosphate + THF-L-glutamate (R00942, EC 6.3.2.17). Catalysed by dihydrofolate synthase / folylpolyglutamate synthase: B0D95_06445.
Folate => Tetrahydrofolate. Tetrahydrofolate + 2 NADP+ <=> Folate + 2 NADPH + 2 H+ (R00940, EC 1.5.1.3). Catalysed by dihydrofolate reductase: B0D95_16870.
Dihydrofolate <=> Folate. Dihydrofolate + NADP+ <=> Folate + NADPH + H+ (R02236, EC 1.5.1.3). Catalysed by dihydrofolate reductase: B0D95_16870.
UDP-glucuronate <=> UDP-D-galacturonate (R01385, EC 5.1.3.6). Catalysed by UDP-glucuronate 4-epimerase: B0D95_15800.
4-Amino-5-hydroxymethyl-2-methylpyrimidine => 4-Amino-2-methyl-5-(phosphooxymethyl)pyrimidine. ATP + 4-Amino-5-hydroxymethyl-2-methylpyrimidine <=> ADP + 4-Amino-2-methyl-5-(phosphooxymethyl)pyrimidine (R03471, EC 2.7.1.49). Catalysed by hydroxymethylpyrimidine/phosphomethylpyrimidine kinase: B0D95_01470.
Enzyme N6-(dihydrolipoyl)lysine <=> Enzyme N6-(lipoyl)lysine. Enzyme N6-(dihydrolipoyl)lysine + NAD+ <=> Enzyme N6-(lipoyl)lysine + NADH + H+ (R07618, EC 1.8.1.4). Catalysed by dihydrolipoyl dehydrogenase: B0D95_03625, B0D95_13645.
L-Methionine => S-Adenosyl-L-methionine. Orthophosphate + Diphosphate + S-Adenosyl-L-methionine <=> ATP + L-Methionine + H2O (R00177, EC 2.5.1.6). Catalysed by S-adenosylmethionine synthetase: B0D95_12955.
Cob(I)alamin => Cobamide coenzyme. ATP + Cob(I)alamin <=> Triphosphate + Cobamide coenzyme (R01492, EC 2.5.1.17). Catalysed by cob(I)alamin adenosyltransferase: B0D95_08230.
Biopterin => Tetrahydrobiopterin. Tetrahydrobiopterin + 2 NADP+ <=> Biopterin + 2 NADPH + 2 H+ (R01812, EC 1.5.1.33). Catalysed by pteridine reductase: B0D95_19530.
L-Cysteine => [Enzyme]-S-sulfanylcysteine. [Enzyme]-cysteine + L-Cysteine <=> [Enzyme]-S-sulfanylcysteine + L-Alanine (R07460, EC 2.8.1.7). Catalysed by cysteine desulfurase: B0D95_03315.
Biopterin => 7,8-Dihydrobiopterin. 7,8-Dihydrobiopterin + NADP+ <=> Biopterin + NADPH + H+ (R12644, EC 1.5.1.33). Catalysed by pteridine reductase: B0D95_19530.
7,8-Dihydrobiopterin => Tetrahydrobiopterin. Tetrahydrobiopterin + NADP+ <=> 7,8-Dihydrobiopterin + NADPH + H+ (R11765, EC 1.5.1.3, 1.5.1.33). Catalysed by dihydrofolate reductase: B0D95_16870; pteridine reductase: B0D95_19530.
THF-polyglutamate <=> THF-polyglutamate. ATP + THF-polyglutamate(n) + L-Glutamate <=> ADP + Orthophosphate + THF-polyglutamate(n+1) (R04241, EC 6.3.2.17). Catalysed by dihydrofolate synthase / folylpolyglutamate synthase: B0D95_06445.

Modules complete in this genome:
Tetrahydrofolate biosynthesis, GTP => THF (M00126)
Adenine ribonucleotide biosynthesis, IMP => ADP,ATP (M00049)
Pyrimidine ribonucleotide biosynthesis, UMP => UDP/UTP,CDP/CTP (M00052)
Glutathione biosynthesis, glutamate => glutathione (M00118)
Coenzyme A biosynthesis, pantothenate => CoA (M00120)
Heme biosynthesis, plants and bacteria, glutamate => heme (M00121)
Biotin biosynthesis, pimeloyl-ACP/CoA => biotin (M00123)
Siroheme biosynthesis, glutamyl-tRNA => siroheme (M00846)
Lipoic acid biosynthesis, plants and bacteria, octanoyl-ACP => dihydrolipoyl-E2/H (M00881)
